2676752.3 (emmamglass/Gardnerella_Pangenome): Glycolysis / Gluconeogenesis
Organism: Bifidobacteriaceae bacterium NR044
19 reactions and 23 genes.
The model file names no subsystems; reactions are grouped by the subsystem or pathway that their identifiers have in BiGG, VMH, KEGG or MetaCyc, so a group may be only a fragment of its pathway.
Gene identifiers with a prefix, such as bths:CNY62_11350, appear to be sequence matches in KEGG and can belong to other species.

- 3-Phosphoglycerate ⇌ 2-Phospho-D-glycerate in the cytosol. 2-Phospho-D-glycerate 2,3-phosphomutase (EC 5.4.2.1, 5.4.2.11, 5.4.2.12), encoded by bths:CNY62_11350 or gvg:HMPREF0421_20538 or dei:C4375_07845 or mib:UY43_C0001G0586 or bcho:BcFMB_06125 or btp:D805_1366.
- 2-Phospho-D-glycerate ⇌ Phosphoenolpyruvate + H2O in the cytosol. 14-3-2-protein (EC 4.2.1.11), encoded by gva:HMPREF0424_0662.
- ADP + Phosphoenolpyruvate + H+ ⇌ ATP + Pyruvate in the cytosol. ATP:pyruvate 2-O-phosphotransferase (EC 2.7.1.40), encoded by gva:HMPREF0424_0607.
- L-Lactate + NAD ⇌ NADH + Pyruvate + H+ in the cytosol. (S)-Lactate:NAD+ oxidoreductase (EC 1.1.1.27), encoded by gva:HMPREF0424_0663.
- Pyruvate + TPP + H+ → CO2 + 2-Hydroxyethyl-ThPP in the cytosol. pyruvate dehydrogenase E1 component alpha subunit (EC 1.2.4.1, 2.2.1.6, 4.1.1.1), encoded by gva:HMPREF0424_1043.
- 1,6-di-O-phosphonato-beta-D-fructofuranose ⇌ Glycerone-phosphate + Glyceraldehyde3-phosphate in the cytosol. 1,6-Diphosphofructose aldolase (EC 4.1.2.13), encoded by gva:HMPREF0424_0114.
- Glyceraldehyde3-phosphate ⇌ Glycerone-phosphate in the cytosol. Triosephosphate Isomerase (EC 5.3.1.1), encoded by gva:HMPREF0424_0907 or ton:TON_1640.
- NAD + Phosphate + Glyceraldehyde3-phosphate ⇌ NADH + H+ + 1,3-Bisphospho-D-glycerate in the cytosol. 3-phosphoglyceraldehyde dehydrogenase (EC 1.2.1.12, 1.2.1.59), encoded by gva:HMPREF0424_0471.
- ATP + 3-Phosphoglycerate ⇌ 1,3-Bisphospho-D-glycerate + ADP in the cytosol. 3-PGK (EC 2.7.2.3), encoded by gvg:HMPREF0421_20767 or dsd:GD606_04755.
- Glucose-1-phosphate ⇌ D-glucose-6-phosphate in the cytosol. Phosphoglucomutase (EC 5.4.2.2, 5.4.2.5), encoded by salx:SALLE_v1c03860 or gva:HMPREF0424_0298.
- D-glucose-6-phosphate ⇌ beta-D-Glucose 6-phosphate in the cytosol. Glucose-6-Phosphate Isomerase (EC 5.1.3.15, 5.3.1.9), encoded by gva:HMPREF0424_0343.
- beta-D-Glucose 6-phosphate ⇌ D-fructose-6-phosphate in the cytosol. Glucose-6-Phosphate Isomerase (EC 5.3.1.9), encoded by gva:HMPREF0424_0343.
- ATP + beta-D-Glucose ⇌ ADP + H+ + beta-D-Glucose 6-phosphate in the cytosol. Glucokinase (EC 2.7.1.1, 2.7.1.2), encoded by gvh:HMPREF9231_0053.
- Ethanol + NAD ⇌ NADH + H+ + Acetaldehyde in the cytosol. ALCOHOL-DEHYDROG-RXN (EC 1.1.1.1, 1.1.1.71), encoded by gva:HMPREF0424_0254.
- H2O + Glucose-1-phosphate → Phosphate + ALPHA-D-GLUCOSE in the cytosol. Alpha-D-Glucose-1-Phosphate Phosphohydrolase (EC 3.1.3.10), encoded by gvh:HMPREF9231_1023.
- ALPHA-D-GLUCOSE → 6-O-phosphonato-alpha-D-glucopyranose in the cytosol. Polyphosphate:D-glucose 6-phosphotransferase (EC 2.7.1.63), encoded by gva:HMPREF0424_0820.
- 6-O-phosphonato-alpha-D-glucopyranose ⇌ 6-O-phosphonato-beta-D-fructofuranose in the cytosol. RXN-6182 (EC 5.3.1.9), encoded by gva:HMPREF0424_0343.
- ATP + ALPHA-D-GLUCOSE ⇌ ADP + H+ + 6-O-phosphonato-alpha-D-glucopyranose in the cytosol. ATP:alpha-D-glucose 6-phosphotransferase (EC 2.7.1.1, 2.7.1.2), encoded by gvh:HMPREF9231_0053.
- beta-D-Glucose → beta-D-Glucose 6-phosphate in the cytosol. Polyphosphate:D-glucose 6-phosphotransferase (EC 2.7.1.63), encoded by gva:HMPREF0424_0820.